Purine and Pyrimidine Biosynthesis in an organism or community that the file does not name
Subsystem of MegaModel for ASV00289;seqs=86263;samples=412 from 1 members (ModelSEED/MicrobiomeNotebooks), a genome-scale metabolic model of an organism or community that the file does not name. It holds 19 reactions and 23 genes.
The model file names no subsystems; reactions are grouped by the subsystem or pathway that their identifiers have in BiGG, VMH, KEGG or MetaCyc, so a group may be only a fragment of its pathway.

- L-aspartate + IMP + GTP -> N6-(1,2-Dicarboxyethyl)-AMP + GDP + 2 proton + hydrogenphosphate in the cytosol. Adenylosuccinate Synthase (EC 6.3.4.4), encoded by BBD37_RS11770.
- N6-(1,2-Dicarboxyethyl)-AMP <-> Fumarate + AMP in the cytosol. adenylsuccinate lyase (EC 4.3.2.2), encoded by BBD37_RS02950.
- (S)-2-[5-Amino-1-(5-phospho-D-ribosyl)imidazole-4-carboxamido]succinate <-> 5-Amino-1-(5-Phospho-D-ribosyl)imidazole-4-carboxamide + Fumarate in the cytosol. adenylosuccinate lyase (EC 4.3.2.2), encoded by BBD37_RS02950.
- 10-Formyltetrahydrofolate + 5-Amino-1-(5-Phospho-D-ribosyl)imidazole-4-carboxamide <-> 5-Formamido-1-(5-phospho-D-ribosyl)imidazole-4-carboxamide + 5,6,7,8-Tetrahydrofolate in the cytosol. Phosphoribosylaminoimidazolecarboxamide Formyltransferase (EC 2.1.2.3), encoded by BBD37_RS01905 and BBD37_RS01905.
- Water + IMP <-> 5-Formamido-1-(5-phospho-D-ribosyl)imidazole-4-carboxamide in the cytosol. IMP Cyclohydrolase (EC 2.1.2.3, 3.5.4.10), encoded by BBD37_RS01905 and BBD37_RS01905.
- Carbamoyl phosphate + L-aspartate -> N-Carbamoyl-L-aspartate + proton + hydrogenphosphate in the cytosol. aspartate carbamoyltransferase (EC 2.1.3.2), encoded by BBD37_RS07365 or BBD37_RS07360.
- (S)-dihydroorotate + Water <-> N-Carbamoyl-L-aspartate + proton in the cytosol. Dihydroorotase (EC 3.5.2.3), encoded by BBD37_RS01560.
- ATP + L-glutamine + Water + UTP -> ADP + CTP + L-glutamate + 2 proton + hydrogenphosphate in the cytosol. CTP Synthase (Glutamine) (EC 6.3.4.2), encoded by BBD37_RS05735.
- (S)-dihydroorotate + Ubiquinone-8 -> Orotate + Ubiquinol-8 in the cytosol. dihydoorotic acid dehydrogenase (quinone8) (EC 1.3.5.2), encoded by BBD37_RS01575 and BBD37_RS01580.
- (S)-dihydroorotate + Menaquinone 8 -> Menaquinol 8 + Orotate in the cytosol. dihydroorotic acid (menaquinone-8) (EC 1.3.5.2), encoded by BBD37_RS01580 and BBD37_RS01575.
- L-glutamine + Water + 5-Phospho-alpha-D-ribose 1-diphosphate -> 5-Phospho-beta-D-ribosylamine + L-glutamate + Diphosphate in the cytosol. Glutamine Phosphoribosyldiphosphate Amidotransferase (EC 2.4.2.14), encoded by BBD37_RS01890 or BBD37_RS08930.
- Water + IMP + Nicotinamide adenine dinucleotide -> proton + Nicotinamide adenine dinucleotide - reduced + Xanthosine 5-phosphate in the cytosol. IMP Dehydrogenase (EC 1.1.1.205), encoded by BBD37_RS01830.
- Xanthosine 5-phosphate + ATP + L-glutamine + Water -> AMP + L-glutamate + GMP + 2 proton + Diphosphate in the cytosol. GMP Synthase (EC 6.3.5.2), encoded by BBD37_RS04395 or BBD37_RS01840.
- dATP + GMP <-> dADP + GDP in the cytosol. guanylate kinase (GMPdATP) (EC 2.7.4.8), encoded by BBD37_RS02280.
- Orotidine 5-phosphate + proton -> Carbon dioxide + UMP in the cytosol. Orotidine-5-Phosphate Decarboxylase (EC 4.1.1.23), encoded by BBD37_RS01565.
- 5-amino-1-(5-phospho-D-ribosyl)imidazole-4-carboxylate + L-aspartate + ATP -> (S)-2-[5-Amino-1-(5-phospho-D-ribosyl)imidazole-4-carboxamido]succinate + ADP + proton + hydrogenphosphate in the cytosol. phosphoribosylaminoimidazolesuccinocarboxamide synthase (EC 6.3.2.6), encoded by BBD37_RS01885.
- ATP + N2-Formyl-N1-(5-phospho-D-ribosyl)glycinamide + L-glutamine + Water -> ADP + 2-(Formamido)-N1-(5-phospho-D-ribosyl)acetamidine + L-glutamate + proton + hydrogenphosphate in the cytosol. Phosphoribosylformylglycinamidine Synthase (EC 6.3.5.3), encoded by unknown gene and BBD37_RS04675 and BBD37_RS04675.
- 2-(Formamido)-N1-(5-phospho-D-ribosyl)acetamidine + ATP -> ADP + 5-amino-1-(5-phospho-D-ribosyl)imidazole + 2 proton + hydrogenphosphate in the cytosol. phosphoribosylaminoimidazole synthase (EC 6.3.3.1), encoded by BBD37_RS01895.
- alpha-D-Ribose 5-phosphate + uracil <-> Pseudouridine 5-phosphate + Water in the cytosol. yUMP synthetase (EC 4.2.1.70), encoded by (BBD37_RS03095 and BBD37_RS09715) or (BBD37_RS01545 and unknown genes and BBD37_RS03000 and unknown genes.